Mus musculus (SchroederLabWSU/ecMMU1868-TPS): Heparan sulfate degradation
Organism: Mus musculus
33 reactions and 6 genes.

1. Heparan sulfate proteoglycan protease, lysosome (endosome)
   H2O + Heparan Sulfate Proteoglycan -> Protein-Linked Serine Residue (Glycosaminoglycan Attachment Site) + Heparan Sulfate, Free Chain  (lysosome)
   MetaNetX MNXR100738

2. N-acetylglucosamine-6-sulfatase, lysosomal
   H2O + Heparan Sulfate, Free Chain -> H+ + Heparan Sulfate, Degradation Product 1 + Sulfate  (lysosome)
   Genes: Gns
   MetaNetX MNXR104219

3. Heparan-N-sulfatase, lysosomal
   H2O + Heparan Sulfate, Degradation Product 1 -> H+ + Heparan Sulfate, Degradation Product 2 + Sulfate  (lysosome)
   Genes: Sgsh
   MetaNetX MNXR100705

4. Heparan-glucosaminide N-acetyltransferase, lysosomal
   Acetyl Coenzyme A [cytoplasm] + Heparan Sulfate, Degradation Product 2 [lysosome] -> CoA [cytoplasm] + H+ [lysosome] + Heparan Sulfate, Degradation Product 3 [lysosome]
   MetaNetX MNXR100709

5. Alpha-N-acetylglucosaminidase, lysosomal
   H2O + Heparan Sulfate, Degradation Product 3 -> N-Acetyl-D-Glucosamine + Heparan Sulfate, Degradation Product 4  (lysosome)
   Genes: Naglu
   MetaNetX MNXR100189

6. Alpha-L-iduronidase, lysosomal
   H2O + Heparan Sulfate, Degradation Product 4 -> Heparan Sulfate, Degradation Product 5 + L-Iduronate  (lysosome)
   Genes: Idua
   MetaNetX MNXR100797

7. N-acetylglucosamine-6-sulfatase, lysosomal
   H2O + Heparan Sulfate, Degradation Product 5 -> H+ + Heparan Sulfate, Degradation Product 6 + Sulfate  (lysosome)
   Genes: Gns
   MetaNetX MNXR104227

8. Heparan-N-sulfatase, lysosomal
   H2O + Heparan Sulfate, Degradation Product 6 -> H+ + Heparan Sulfate, Degradation Product 7 + Sulfate  (lysosome)
   Genes: Sgsh
   MetaNetX MNXR100706

9. Heparan-glucosaminide N-acetyltransferase, lysosomal
   Acetyl Coenzyme A [cytoplasm] + Heparan Sulfate, Degradation Product 7 [lysosome] -> CoA [cytoplasm] + H+ [lysosome] + Heparan Sulfate, Degradation Product 8 [lysosome]
   MetaNetX MNXR100710

10. Alpha-N-acetylglucosaminidase, lysosomal
   H2O + Heparan Sulfate, Degradation Product 8 -> N-Acetyl-D-Glucosamine + Heparan Sulfate, Degradation Product 9  (lysosome)
   Genes: Naglu
   MetaNetX MNXR100190

11. Beta-glucuronidase, lysosomal
   H2O + Heparan Sulfate, Degradation Product 9 -> D-Glucuronate + Heparan Sulfate, Degradation Product 10  (lysosome)
   Genes: Gusb
   MetaNetX MNXR100156

12. N-acetylglucosamine-3-sulfatase, lysosomal
   H2O + Heparan Sulfate, Degradation Product 10 -> H+ + Heparan Sulfate, Degradation Product 11 + Sulfate  (lysosome)
   MetaNetX MNXR104168

13. N-acetylglucosamine-3-sulfatase, lysosomal (reversible)
   H+ + Heparan Sulfate, Degradation Product 11 + Sulfate -> H2O + Heparan Sulfate, Degradation Product 10  (lysosome)
   MetaNetX MNXR104168

14. N-acetylglucosamine-6-sulfatase, lysosomal
   H2O + Heparan Sulfate, Degradation Product 11 -> H+ + Heparan Sulfate, Degradation Product 12 + Sulfate  (lysosome)
   Genes: Gns
   MetaNetX MNXR104228

15. Heparan-N-sulfatase, lysosomal
   H2O + Heparan Sulfate, Degradation Product 12 -> H+ + Heparan Sulfate, Degradation Product 13 + Sulfate  (lysosome)
   Genes: Sgsh
   MetaNetX MNXR100707

16. Heparan-glucosaminide N-acetyltransferase, lysosomal
   Acetyl Coenzyme A [cytoplasm] + Heparan Sulfate, Degradation Product 13 [lysosome] -> CoA [cytoplasm] + H+ [lysosome] + Heparan Sulfate, Degradation Product 14 [lysosome]
   MetaNetX MNXR100711

17. Alpha-N-acetylglucosaminidase, lysosomal
   H2O + Heparan Sulfate, Degradation Product 14 -> N-Acetyl-D-Glucosamine + Heparan Sulfate, Degradation Product 15  (lysosome)
   Genes: Naglu
   MetaNetX MNXR100191

18. Iduronate-2-sulfatase, lysosomal
   H2O + Heparan Sulfate, Degradation Product 15 -> H+ + Heparan Sulfate, Degradation Product 16 + Sulfate  (lysosome)
   Genes: Ids
   MetaNetX MNXR104159

19. Alpha-L-iduronidase, lysosomal
   H2O + Heparan Sulfate, Degradation Product 16 -> Heparan Sulfate, Degradation Product 17 + L-Iduronate  (lysosome)
   Genes: Idua
   MetaNetX MNXR100798

20. N-acetylglucosamine-3-sulfatase, lysosomal
   H2O + Heparan Sulfate, Degradation Product 17 -> H+ + Heparan Sulfate, Degradation Product 18 + Sulfate  (lysosome)
   MetaNetX MNXR104169

21. Heparan-N-sulfatase, lysosomal
   H2O + Heparan Sulfate, Degradation Product 18 -> H+ + Heparan Sulfate, Degradation Product 19 + Sulfate  (lysosome)
   Genes: Sgsh
   MetaNetX MNXR100708

22. Heparan-glucosaminide N-acetyltransferase, lysosomal
   Acetyl Coenzyme A [cytoplasm] + Heparan Sulfate, Degradation Product 19 [lysosome] -> CoA [cytoplasm] + H+ [lysosome] + Heparan Sulfate, Degradation Product 20 [lysosome]
   MetaNetX MNXR100712

23. Alpha-N-acetylglucosaminidase, lysosomal
   H2O + Heparan Sulfate, Degradation Product 20 -> N-Acetyl-D-Glucosamine + Idoa2S-Beta-1,4-GlcNac(3S)-Alpha-1,4-Glca-Beta-1,3-Gal-Beta-1,3-Gal-Beta-1,4-Xylose  (lysosome)
   Genes: Naglu
   MetaNetX MNXR100192

24. Iduronate-2-sulfatase, lysosomal
   H2O + Idoa2S-Beta-1,4-GlcNac(3S)-Alpha-1,4-Glca-Beta-1,3-Gal-Beta-1,3-Gal-Beta-1,4-Xylose -> H+ + Idoa-Beta-1,4-GlcNac(3S)-Alpha-1,4-Glca-Beta-1,3-Gal-Beta-1,3-Gal-Beta-1,4-Xylose + Sulfate  (lysosome)
   Genes: Ids
   MetaNetX MNXR104160

25. Alpha-L-iduronidase, lysosomal
   H2O + Idoa-Beta-1,4-GlcNac(3S)-Alpha-1,4-Glca-Beta-1,3-Gal-Beta-1,3-Gal-Beta-1,4-Xylose -> GlcNac(3S)-Alpha-1,4-Glca-Beta-1,3-Gal-Beta-1,3-Gal-Beta-1,4-Xylose + L-Iduronate  (lysosome)
   Genes: Idua
   MetaNetX MNXR100799

26. N-acetylglucosamine-3-sulfatase, lysosomal
   H2O + GlcNac(3S)-Alpha-1,4-Glca-Beta-1,3-Gal-Beta-1,3-Gal-Beta-1,4-Xylose -> H+ + GlcNac-Glca-(Gal)2-Xyl + Sulfate  (lysosome)
   MetaNetX MNXR104170

27. Alpha-N-acetylglucosaminidase, lysosomal
   H2O + GlcNac-Glca-(Gal)2-Xyl -> N-Acetyl-D-Glucosamine + Glca-Beta-1,3-Gal-Beta-1,3-Gal-Beta-1,4-Xylose  (lysosome)
   Genes: Naglu
   MetaNetX MNXR100193

28. Degradation of proteoglycan linkage region, lysosomal
   3 H2O + Glca-Beta-1,3-Gal-Beta-1,3-Gal-Beta-1,4-Xylose -> 2 D-Galactose + D-Glucuronate + Aldehydo-D-Xylose  (lysosome)
   MetaNetX MNXR101071

29. N-acetylglucosamine-3-sulfatase, lysosomal (reversible)
   H+ + GlcNac-Glca-(Gal)2-Xyl + Sulfate -> H2O + GlcNac(3S)-Alpha-1,4-Glca-Beta-1,3-Gal-Beta-1,3-Gal-Beta-1,4-Xylose  (lysosome)
   MetaNetX MNXR104170

30. N-acetylglucosamine-3-sulfatase, lysosomal (reversible)
   H+ + Heparan Sulfate, Degradation Product 18 + Sulfate -> H2O + Heparan Sulfate, Degradation Product 17  (lysosome)
   MetaNetX MNXR104169

31. N-acetylglucosamine-6-sulfatase, lysosomal (reversible)
   H+ + Heparan Sulfate, Degradation Product 1 + Sulfate -> H2O + Heparan Sulfate, Free Chain  (lysosome)
   Genes: Gns
   MetaNetX MNXR104219

32. N-acetylglucosamine-6-sulfatase, lysosomal (reversible)
   H+ + Heparan Sulfate, Degradation Product 6 + Sulfate -> H2O + Heparan Sulfate, Degradation Product 5  (lysosome)
   Genes: Gns
   MetaNetX MNXR104227

33. N-acetylglucosamine-6-sulfatase, lysosomal (reversible)
   H+ + Heparan Sulfate, Degradation Product 12 + Sulfate -> H2O + Heparan Sulfate, Degradation Product 11  (lysosome)
   Genes: Gns
   MetaNetX MNXR104228